One subsystem of iRC1080-Chapman2 (AaronGao95/MNA), a genome-scale metabolic model of an organism or community that the file does not name: 16 reactions and 12 genes.

reaction | equation | compartment | EC | gene rule | PMID
beta-carotene 15,15'-monooxygenase | beta-Carotene + O2 => 2 all-trans-Retinal | chloroplast | 1.13.11.63, 1.14.99.36 | CRv4_Au5.s2.g8283.t1 | -
bathorhodopsin isomerase (spontaneous) | Bathorhodopsin => Lumirhodopsin | eyespot | - | CRv4_Au5.s1.g1022.t1 or CRv4_Au5.s1.g1022.t2 or CRv4_Au5.s14.g5284.t1 or CRv4_Au5.s14.g5285.t1 or CRv4_Au5.s2.g8288.t1 or CRv4_Au5.s2.g8507.t1 or CRv4_Au5.s18.g7949.t1 | -
lumirhodopsin isomerase (spontaneous) | Lumirhodopsin => Metarhodopsin | eyespot | - | CRv4_Au5.s1.g1022.t1 or CRv4_Au5.s1.g1022.t2 or CRv4_Au5.s14.g5284.t1 or CRv4_Au5.s14.g5285.t1 or CRv4_Au5.s2.g8288.t1 or CRv4_Au5.s2.g8507.t1 or CRv4_Au5.s18.g7949.t1 | -
metarhodopsin hydrolase (spontaneous) | H2O + Metarhodopsin => 2 H+ + all-trans-Retinal | eyespot | - | CRv4_Au5.s1.g1022.t1 or CRv4_Au5.s1.g1022.t2 or CRv4_Au5.s14.g5284.t1 or CRv4_Au5.s14.g5285.t1 or CRv4_Au5.s2.g8288.t1 or CRv4_Au5.s2.g8507.t1 or CRv4_Au5.s18.g7949.t1 | -
retinol:NAD oxidoreductase | H+ + NADH + all-trans-Retinal <=> NAD+ + all-trans-Retinol | eyespot | 1.1.1.1, 1.1.1.105 | - | -
acetyl-CoA:retinol O-acyltransferase | Acetyl-CoA + all-trans-Retinol => CoA + all-trans-Retinyl acetate | eyespot | - | CRv4_Au5.s1.g1886.t1 or CRv4_Au5.s12.g4218.t1 or CRv4_Au5.s3.g11242.t1 | -
all-trans-retinyl ester isomerohydrolase (acetate-utilizing) | H2O + all-trans-Retinyl acetate => Acetate + H+ + 11-cis-Retinol | eyespot | - | CRv4_Au5.s2.g8283.t1 | -
11-cis-retinol:NAD oxidoreductase | NAD+ + 11-cis-Retinol <=> H+ + NADH + 11-cis-Retinal | eyespot | 1.1.1.315 | - | -
11-cis-retinol: NADP oxidoreductase | NADP+ + 11-cis-Retinol <=> H+ + NADPH + 11-cis-Retinal | eyespot | 1.1.1.- | - | -
rhodopsin retinyltransferase (spontaneous) | 2 H+ + 11-cis-Retinal => H2O + Rhodopsin | eyespot | - | CRv4_Au5.s1.g1022.t1 or CRv4_Au5.s1.g1022.t2 or CRv4_Au5.s14.g5284.t1 or CRv4_Au5.s14.g5285.t1 or CRv4_Au5.s2.g8288.t1 or CRv4_Au5.s2.g8507.t1 or CRv4_Au5.s18.g7949.t1 | -
rhodopsin photoisomerase (spontaneous, light-requiring) | 1.6 photon (451 to 526 nm, blue/green) + Rhodopsin => Bathorhodopsin | eyespot | - | CRv4_Au5.s1.g1022.t1 or CRv4_Au5.s1.g1022.t2 or CRv4_Au5.s14.g5284.t1 or CRv4_Au5.s14.g5285.t1 or CRv4_Au5.s2.g8288.t1 or CRv4_Au5.s2.g8507.t1 or CRv4_Au5.s18.g7949.t1 | -
palmitoyl-CoA:retinol O-acyltransferase (cis-retinol) | Palmitoyl-CoA (n-C16:0CoA) + 11-cis-Retinol => CoA + 11-cis-Retinyl palmitate | eyespot | 2.3.1.76 | CRv4_Au5.s1.g1886.t1 or CRv4_Au5.s12.g4218.t1 or CRv4_Au5.s3.g11242.t1 | -
retinol saturase | H+ + NADPH + all-trans-Retinol => all-trans-13,14-Dihydroretinol + NADP+ | eyespot | - | CRv4_Au5.s16.g6551.t1 | -
retinol: NADP oxidoreductase | H+ + NADPH + all-trans-Retinal <=> NADP+ + all-trans-Retinol | eyespot | 1.1.1.-, 1.1.1.300 | - | -
palmitoyl-CoA:retinol O-acyltransferase (trans-retinol) | Palmitoyl-CoA (n-C16:0CoA) + all-trans-Retinol => CoA + all-trans-Retinyl palmitate | eyespot | 2.3.1.76 | CRv4_Au5.s1.g1886.t1 or CRv4_Au5.s12.g4218.t1 or CRv4_Au5.s3.g11242.t1 | -
all-trans-retinyl ester isomerohydrolase (palmitate-utilizing) | H2O + all-trans-Retinyl palmitate => H+ + Hexadecanoate (n-C16:0) + 11-cis-Retinol | eyespot | - | CRv4_Au5.s2.g8283.t1 | -

Genes: CRv4_Au5.s1.g1022.t1, CRv4_Au5.s1.g1022.t2, CRv4_Au5.s14.g5284.t1, CRv4_Au5.s14.g5285.t1, CRv4_Au5.s2.g8288.t1, CRv4_Au5.s2.g8507.t1, CRv4_Au5.s18.g7949.t1, CRv4_Au5.s2.g8283.t1, CRv4_Au5.s1.g1886.t1, CRv4_Au5.s12.g4218.t1, CRv4_Au5.s3.g11242.t1, CRv4_Au5.s16.g6551.t1

Subsystem: Retinol metabolism